Lactobacillus salivarius strain KLF007 (Tjmoutinho/Lactobacillus): Pantothenate and CoA biosynthesis
Organism: Ligilactobacillus salivarius
11 reactions and 6 genes.
The model file names no subsystems; reactions are grouped by the subsystem or pathway that their identifiers have in BiGG, VMH, KEGG or MetaCyc, so a group may be only a fragment of its pathway.

1. ATP:pantothenate 4'-phosphotransferase, EC 2.7.1.33
   ATP + PAN <-> ADP + H+ + 4-phosphopantothenate  (cytosol)
   Genes: 1624__SBML_DOT[SBML_DOT__peg_._739 or 1624__SBML_DOT[SBML_DOT__peg_._739

2. (R)-4'-Phosphopantothenate:L-cysteine ligase, EC 6.3.2.5
   CTP + L-Cysteine + 4-phosphopantothenate -> PPi + CMP + 2 H+ + (R)-4'-Phosphopantothenoyl-L-cysteine  (cytosol)
   Genes: 1624__SBML_DOT[SBML_DOT__peg_._1462

3. ATP:pantothenate 4'-phosphotransferase, EC 2.7.1.33
   ATP + N-Pantothenoylcysteine <-> ADP + H+ + (R)-4'-Phosphopantothenoyl-L-cysteine  (cytosol)
   Genes: 1624__SBML_DOT[SBML_DOT__peg_._739

4. N-[(R)-4'-Phosphopantothenoyl]-L-cysteine carboxy-lyase, EC 4.1.1.36
   H+ + (R)-4'-Phosphopantothenoyl-L-cysteine -> CO2 + Phosphopantetheine  (cytosol)
   Genes: 1624__SBML_DOT[SBML_DOT__peg_._1462 and 1624__SBML_DOT[SBML_DOT__peg_._1462

5. ATP:pantetheine-4'-phosphate adenylyltransferase, EC 2.7.7.3
   ATP + Phosphopantetheine <-> PPi + Dephospho-CoA  (cytosol)
   Genes: 1624__SBML_DOT[SBML_DOT__peg_._1412

6. ATP:dephospho-CoA 3'-phosphotransferase, EC 2.7.1.24
   ATP + Dephospho-CoA -> ADP + CoA + H+  (cytosol)
   Genes: 1624__SBML_DOT[SBML_DOT__peg_._1509

7. ATP:pantothenate 4'-phosphotransferase, EC 2.7.1.33, 2.7.1.34
   ATP + Pantetheine <-> ADP + H+ + Phosphopantetheine  (cytosol)
   Genes: 1624__SBML_DOT[SBML_DOT__peg_._739

8. (R)-4'-Phosphopantothenate:L-cysteine ligase, EC 6.3.2.5, 6.3.2.51
   ATP + L-Cysteine + 4-phosphopantothenate -> PPi + AMP + 2 H+ + (R)-4'-Phosphopantothenoyl-L-cysteine  (cytosol)
   Genes: 1624__SBML_DOT[SBML_DOT__peg_._1462

9. (R)-Pantoate:NADP+ 2-oxidoreductase, EC 1.1.1.169
   NADP + Pantoate <-> NADPH + H+ + 2-Dehydropantoate  (cytosol)
   Genes: 1624__SBML_DOT[SBML_DOT__peg_._1477 or 1624__SBML_DOT[SBML_DOT__peg_._1477

10. 5,10-Methylenetetrahydrofolate:3-methyl-2-oxobutanoate hydroxymethyltransferase, EC 2.1.2.11
   H2O + 3-Methyl-2-oxobutanoate + 5-10-Methylenetetrahydrofolate <-> Tetrahydrofolate + 2-Dehydropantoate  (cytosol)
   Genes: 1624__SBML_DOT[SBML_DOT__peg_._1403

11. CoA:apo-[acyl-carrier-protein] pantetheinephosphotransferase, EC 2.7.8.-, 2.7.8.7
   CoA + apo-ACP -> Adenosine 3-5-bisphosphate + ACP  (cytosol)

Genes: 1624__SBML_DOT[SBML_DOT__peg_._1462, 1624__SBML_DOT[SBML_DOT__peg_._1509, 1624__SBML_DOT[SBML_DOT__peg_._1412, 1624__SBML_DOT[SBML_DOT__peg_._739, 1624__SBML_DOT[SBML_DOT__peg_._1477, 1624__SBML_DOT[SBML_DOT__peg_._1403